# Fructose and mannose metabolism - Aliarcobacter butzleri 7h1h
KEGG pathway abl00051
Organism: Aliarcobacter butzleri 7h1h (Prokaryotes > Bacteria > Campylobacterota > Aliarcobacter)
Genes are placed on KEGG's reference pathway by orthology. The organism may not use every step.
Class: Metabolism > Carbohydrate metabolism

Reactions:
* D-Mannose 6-phosphate <=> D-Mannose 1-phosphate (R01818, EC 5.4.2.8). Catalysed by phosphomannomutase / phosphoglucomutase: A7H1H_0824, A7H1H_1701.
* D-Fructose 1,6-bisphosphate => D-Fructose 6-phosphate. D-Fructose 1,6-bisphosphate + H2O <=> D-Fructose 6-phosphate + Orthophosphate (R00762, EC 3.1.3.11). Catalysed by fructose-1,6-bisphosphatase I: fbp (A7H1H_1217).
* D-Fructose 1,6-bisphosphate <=> D-Glyceraldehyde 3-phosphate. D-Fructose 1,6-bisphosphate <=> Glycerone phosphate + D-Glyceraldehyde 3-phosphate (R01068, EC 4.1.2.13). Catalysed by fructose-bisphosphate aldolase, class II: fbaA (A7H1H_0378).
* D-Glyceraldehyde 3-phosphate <=> Glycerone phosphate (R01015, EC 5.3.1.1). Catalysed by triosephosphate isomerase (TIM): tpiA (A7H1H_2065).
* D-Fructose 1-phosphate <=> Glycerone phosphate + D-Glyceraldehyde (R02568, EC 4.1.2.13). Catalysed by fructose-bisphosphate aldolase, class II: fbaA.
* L-Fuculose 1-phosphate => (S)-Lactaldehyde + Glycerone phosphate. L-Fuculose 1-phosphate <=> Glycerone phosphate + (S)-Lactaldehyde (R02262, EC 4.1.2.17). Catalysed by L-fuculose-phosphate aldolase: A7H1H_1317.
* D-Allose 6-phosphate <=> D-Allulose 6-phosphate (R09030, EC 5.3.1.6). Catalysed by ribose 5-phosphate isomerase B: rpiB (A7H1H_0629).
